# Lipopolysaccharide biosynthesis - Shigella boydii Sb227 (serotype 4)
KEGG pathway sbo00540
Organism: Shigella boydii Sb227 (serotype 4) (Prokaryotes > Bacteria > Enterobacteria > Shigella)
Genes are placed on KEGG's reference pathway by orthology. The organism may not use every step.
Class: Metabolism > Glycan biosynthesis and metabolism

KDO2-lipid A biosynthesis, Raetz pathway, LpxL-LpxM type (module M00060, complete in this genome):
1) UDP-N-acetyl-alpha-D-glucosamine => UDP-3-O-(3-hydroxytetradecanoyl)-N-acetylglucosamine. (3R)-3-Hydroxytetradecanoyl-[acyl-carrier protein] + UDP-N-acetyl-alpha-D-glucosamine <=> Acyl-carrier protein + UDP-3-O-(3-hydroxytetradecanoyl)-N-acetylglucosamine (R04567, EC 2.3.1.129). Catalysed by UDP-N-acetylglucosamine acyltransferase: lpxA (SBO_0169).
2) UDP-3-O-(3-hydroxytetradecanoyl)-N-acetylglucosamine => UDP-3-O-(3-hydroxytetradecanoyl)-D-glucosamine. UDP-3-O-(3-hydroxytetradecanoyl)-N-acetylglucosamine + H2O <=> UDP-3-O-(3-hydroxytetradecanoyl)-D-glucosamine + Acetate (R04587, EC 3.5.1.108). Catalysed by UDP-3-O-[3-hydroxymyristoyl] N-acetylglucosamine deacetylase: lpxC (SBO_0083).
3) UDP-3-O-(3-hydroxytetradecanoyl)-D-glucosamine => UDP-2,3-bis(3-hydroxytetradecanoyl)glucosamine. UDP-3-O-(3-hydroxytetradecanoyl)-D-glucosamine + (3R)-3-Hydroxytetradecanoyl-[acyl-carrier protein] <=> UDP-2,3-bis(3-hydroxytetradecanoyl)glucosamine + Acyl-carrier protein (R04550, EC 2.3.1.191). Catalysed by UDP-3-O-[3-hydroxymyristoyl] glucosamine N-acyltransferase: lpxD (SBO_0167).
4) UDP-2,3-bis(3-hydroxytetradecanoyl)glucosamine => Lipid X. UDP-2,3-bis(3-hydroxytetradecanoyl)glucosamine + H2O <=> UMP + Lipid X (R04549, EC 3.6.1.54). Catalysed by UDP-2,3-diacylglucosamine hydrolase: ybbF (SBO_0419).
5) UDP-2,3-bis(3-hydroxytetradecanoyl)glucosamine + Lipid X => Lipid A disaccharide. UDP-2,3-bis(3-hydroxytetradecanoyl)glucosamine + Lipid X <=> UDP + Lipid A disaccharide (R04606, EC 2.4.1.182). Catalysed by lipid-A-disaccharide synthase: lpxB (SBO_0170).
6) Lipid A disaccharide => 2,3,2'3'-Tetrakis(3-hydroxytetradecanoyl)-D-glucosaminyl-1,6-beta-D-glucosamine 1,4'-bisphosphate. ATP + Lipid A disaccharide <=> ADP + 2,3,2'3'-Tetrakis(3-hydroxytetradecanoyl)-D-glucosaminyl-1,6-beta-D-glucosamine 1,4'-bisphosphate (R04657, EC 2.7.1.130). Catalysed by tetraacyldisaccharide 4'-kinase: ycaH (SBO_2203).
7) 2,3,2'3'-Tetrakis(3-hydroxytetradecanoyl)-D-glucosaminyl-1,6-beta-D-glucosamine 1,4'-bisphosphate => 3-Deoxy-D-manno-octulosonyl-lipid IV(A). 2,3,2'3'-Tetrakis(3-hydroxytetradecanoyl)-D-glucosaminyl-1,6-beta-D-glucosamine 1,4'-bisphosphate + CMP-3-deoxy-D-manno-octulosonate <=> 3-Deoxy-D-manno-octulosonyl-lipid IV(A) + CMP (R04658, EC 2.4.99.12). Catalysed by 3-deoxy-D-manno-octulosonic-acid transferase: kdtA (SBO_3635).
8) 3-Deoxy-D-manno-octulosonyl-lipid IV(A) => KDO2-lipid IVA. 3-Deoxy-D-manno-octulosonyl-lipid IV(A) + CMP-3-deoxy-D-manno-octulosonate <=> KDO2-lipid IVA + CMP (R05074, EC 2.4.99.13). Catalysed by 3-deoxy-D-manno-octulosonic-acid transferase: kdtA.
9) KDO2-lipid IVA => Lauroyl-KDO2-lipid IV(A). Dodecanoyl-[acyl-carrier protein] + KDO2-lipid IVA <=> Lauroyl-KDO2-lipid IV(A) + Acyl-carrier protein (R05146, EC 2.3.1.241). Catalysed by Kdo2-lipid IVA lauroyltransferase/acyltransferase: htrB (SBO_2011).
10) Lauroyl-KDO2-lipid IV(A) => KDO2-lipid A. Tetradecanoyl-[acp] + Lauroyl-KDO2-lipid IV(A) <=> KDO2-lipid A + Acyl-carrier protein (R05075, EC 2.3.1.243). Catalysed by lauroyl-Kdo2-lipid IVA myristoyltransferase: msbB (SBO_1172), msbB2 (SBO_P119).

Further reactions:
* 1-Dephospho-KDO2-lipid A => 1-PEtN-KDO2-lipid A. Phosphatidylethanolamine + 1-Dephospho-KDO2-lipid A <=> Diacylglycerol + 1-PEtN-KDO2-lipid A (R12202, EC 2.7.8.43). Catalysed by lipid A ethanolaminephosphotransferase: yjdB (SBO_4141).
* Undecaprenyl phosphate alpha-L-Ara4N + 2,3,2'3'-Tetrakis(3-hydroxytetradecanoyl)-D-glucosaminyl-1,6-beta-D-glucosamine 1,4'-bisphosphate => Lipid IIA. Undecaprenyl phosphate alpha-L-Ara4N + 2,3,2'3'-Tetrakis(3-hydroxytetradecanoyl)-D-glucosaminyl-1,6-beta-D-glucosamine 1,4'-bisphosphate <=> Lipid IIA + di-trans,poly-cis-Undecaprenyl phosphate (R09773, EC 2.4.2.43). Catalysed by 4-amino-4-deoxy-L-arabinose transferase: SBO_2294.
* Lipid IIA => Lipid IIB. Palmitoylphosphatidylcholine + Lipid IIA <=> 2-Acyl-sn-glycero-3-phosphocholine + Lipid IIB (R12206, EC 2.3.1.251). Catalysed by lipid IVA palmitoyltransferase: crcA (SBO_0487).
* 2,3,2'3'-Tetrakis(3-hydroxytetradecanoyl)-D-glucosaminyl-1,6-beta-D-glucosamine 1,4'-bisphosphate => Lipid IVB. Palmitoylphosphatidylcholine + 2,3,2'3'-Tetrakis(3-hydroxytetradecanoyl)-D-glucosaminyl-1,6-beta-D-glucosamine 1,4'-bisphosphate <=> 2-Acyl-sn-glycero-3-phosphocholine + Lipid IVB (R12187, EC 2.3.1.251). Catalysed by lipid IVA palmitoyltransferase: crcA.
* Undecaprenyl phosphate alpha-L-Ara4N + Lipid IVB => Lipid IIB. Undecaprenyl phosphate alpha-L-Ara4N + Lipid IVB <=> Lipid IIB + di-trans,poly-cis-Undecaprenyl phosphate (R12207, EC 2.4.2.43). Catalysed by 4-amino-4-deoxy-L-arabinose transferase: SBO_2294.
* Deacyl-lipid IVA => Deacyl-lipid IVB. Palmitoylphosphatidylcholine + Deacyl-lipid IVA <=> 2-Acyl-sn-glycero-3-phosphocholine + Deacyl-lipid IVB (R12200, EC 2.3.1.251). Catalysed by lipid IVA palmitoyltransferase: crcA.
* KDO2-lipid IVA => (9Z)-Hexadec-9-enoyl-KDO2-lipid IV(A). Hexadecenoyl-[acyl-carrier protein] + KDO2-lipid IVA <=> (9Z)-Hexadec-9-enoyl-KDO2-lipid IV(A) + Acyl-carrier protein (R10906, EC 2.3.1.242). Catalysed by KDO2-lipid IV(A) palmitoleoyltransferase: ddg (SBO_2404).
* (9Z)-Hexadec-9-enoyl-KDO2-lipid IV(A) => Palmitoleoyl-myristoyl-KDO2-lipid A. Tetradecanoyl-[acp] + (9Z)-Hexadec-9-enoyl-KDO2-lipid IV(A) <=> Palmitoleoyl-myristoyl-KDO2-lipid A + Acyl-carrier protein (R12197, EC 2.3.1.243). Catalysed by lauroyl-Kdo2-lipid IVA myristoyltransferase: msbB, msbB2.
* Undecaprenyl phosphate alpha-L-Ara4N + KDO2-lipid A => alpha-Kdo-(2->4)-alpha-Kdo-(2->6)-[4-P-L-Ara4N]-lipid A. KDO2-lipid A + Undecaprenyl phosphate alpha-L-Ara4N <=> alpha-Kdo-(2->4)-alpha-Kdo-(2->6)-[4-P-L-Ara4N]-lipid A + di-trans,poly-cis-Undecaprenyl phosphate (R09781, EC 2.4.2.43). Catalysed by 4-amino-4-deoxy-L-arabinose transferase: SBO_2294.
* KDO2-lipid A => KDO2-lipid A 1-diphosphate. di-trans,poly-cis-Undecaprenyl diphosphate + KDO2-lipid A <=> di-trans,poly-cis-Undecaprenyl phosphate + KDO2-lipid A 1-diphosphate (R11186, EC 2.7.4.29). Catalysed by Kdo2-lipid A phosphotransferase: SBO_2150.
* KDO2-lipid A => PEtN-KDO2-lipid A. Phosphatidylethanolamine + KDO2-lipid A <=> 1,2-Diacyl-sn-glycerol + PEtN-KDO2-lipid A (R11204, EC 2.7.8.42). Catalysed by KDO II ethanolaminephosphotransferase: yhjW (SBO_3545).
* KDO2-lipid A => KDO2-lipid A 1-(2-aminoethyl diphosphate). Phosphatidylethanolamine + KDO2-lipid A <=> Diacylglycerol + KDO2-lipid A 1-(2-aminoethyl diphosphate) (R11555, EC 2.7.8.43). Catalysed by lipid A ethanolaminephosphotransferase: yjdB.
* KDO2-lipid A 1-(2-aminoethyl diphosphate) => KDO2-lipid A 1,4'-bis(2-aminoethyl diphosphate). Phosphatidylethanolamine + KDO2-lipid A 1-(2-aminoethyl diphosphate) <=> Diacylglycerol + KDO2-lipid A 1,4'-bis(2-aminoethyl diphosphate) (R11557, EC 2.7.8.43). Catalysed by lipid A ethanolaminephosphotransferase: yjdB.
* KDO2-lipid A => C16-KDO2-lipid A. Palmitoylphosphatidylcholine + KDO2-lipid A <=> 2-Acyl-sn-glycero-3-phosphocholine + C16-KDO2-lipid A (R12211, EC 2.3.1.251). Catalysed by lipid IVA palmitoyltransferase: crcA.
* D-Arabinose 5-phosphate => 3-Deoxy-D-manno-octulosonate 8-phosphate. 3-Deoxy-D-manno-octulosonate 8-phosphate + Orthophosphate <=> Phosphoenolpyruvate + D-Arabinose 5-phosphate + H2O (R03254, EC 2.5.1.55). Catalysed by 2-dehydro-3-deoxyphosphooctonate aldolase (KDO 8-P synthase): kdsA (SBO_1852).
* 3-Deoxy-D-manno-octulosonate 8-phosphate => 3-Deoxy-D-manno-octulosonate. 3-Deoxy-D-manno-octulosonate 8-phosphate + H2O <=> 3-Deoxy-D-manno-octulosonate + Orthophosphate (R03350, EC 3.1.3.45). Catalysed by 3-deoxy-D-manno-octulosonate 8-phosphate phosphatase (KDO 8-P phosphatase): yrbI (SBO_3184).
* 3-Deoxy-D-manno-octulosonate => CMP-3-deoxy-D-manno-octulosonate. CTP + 3-Deoxy-D-manno-octulosonate <=> Diphosphate + CMP-3-deoxy-D-manno-octulosonate (R03351, EC 2.7.7.38). Catalysed by 3-deoxy-manno-octulosonate cytidylyltransferase (CMP-KDO synthetase): kdsB (SBO_2206).
* Sedoheptulose 7-phosphate <=> D-glycero-beta-D-manno-Heptose 7-phosphate (R05645, EC 5.3.1.28). Catalysed by D-sedoheptulose 7-phosphate isomerase: gmhA (SBO_0213).
* D-glycero-beta-D-manno-Heptose 7-phosphate => D-glycero-beta-D-manno-Heptose 1,7-bisphosphate. ATP + D-glycero-beta-D-manno-Heptose 7-phosphate <=> ADP + D-glycero-beta-D-manno-Heptose 1,7-bisphosphate (R05646, EC 2.7.1.167). Catalysed by D-beta-D-heptose 7-phosphate kinase / D-beta-D-heptose 1-phosphate adenosyltransferase: SBO_2908.
* D-glycero-beta-D-manno-Heptose 1,7-bisphosphate => D-glycero-beta-D-manno-Heptose 1-phosphate. D-glycero-beta-D-manno-Heptose 1,7-bisphosphate + H2O <=> D-glycero-beta-D-manno-Heptose 1-phosphate + Orthophosphate (R05647, EC 3.1.3.82). Catalysed by D-glycero-D-manno-heptose 1,7-bisphosphate phosphatase: yaeD (SBO_0189).
* D-glycero-beta-D-manno-Heptose 1-phosphate => ADP-D-glycero-beta-D-manno-heptose. ATP + D-glycero-beta-D-manno-Heptose 1-phosphate <=> Diphosphate + ADP-D-glycero-beta-D-manno-heptose (R05644, EC 2.7.7.70). Catalysed by D-beta-D-heptose 7-phosphate kinase / D-beta-D-heptose 1-phosphate adenosyltransferase: SBO_2908.
* ADP-D-glycero-beta-D-manno-heptose <=> ADP-L-glycero-beta-D-manno-heptose (R05176, EC 5.1.3.20). Catalysed by ADP-L-glycero-D-manno-heptose 6-epimerase: rfaD (SBO_3624).
* Sedoheptulose 7-phosphate <=> D-glycero-alpha-D-manno-Heptose 7-phosphate (R09769, EC 5.3.1.28). Catalysed by D-sedoheptulose 7-phosphate isomerase: gmhA.
* D-glycero-alpha-D-manno-Heptose 1,7-bisphosphate => D-glycero-alpha-D-manno-Heptose 1-phosphate. D-glycero-alpha-D-manno-Heptose 1,7-bisphosphate + H2O <=> D-glycero-alpha-D-manno-Heptose 1-phosphate + Orthophosphate (R09771, EC 3.1.3.83). Catalysed by D-glycero-D-manno-heptose 1,7-bisphosphate phosphatase: yaeD.
* Octadecanoyl-[acyl-carrier protein] + H. pylori KDO2-lipid IVA <=> Stearoyl-KDO2-lipid IVA + Acyl-carrier protein (R12193, EC 2.3.1.-). Catalysed by Kdo2-lipid IVA lauroyltransferase/acyltransferase: htrB.
* D-Arabinose 5-phosphate <=> D-Ribulose 5-phosphate (R01530, EC 5.3.1.13). Catalysed by arabinose-5-phosphate isomerase: yrbH (SBO_3185), SBO_2703.
* 3-Deoxy-D-manno-octulosonyl-lipid IV(A) + CMP-3-deoxy-D-manno-octulosonate <=> Di[3-deoxy-D-manno-octulosonyl]-lipid IV(A) + CMP (R06285, EC 2.4.99.13). Catalysed by 3-deoxy-D-manno-octulosonic-acid transferase: kdtA.

Other genes on the map:
* rfaC (SBO_3626): heptosyl transferase I [K02841; EC 2.4.99.23]
* rfaF (SBO_3625): ADP-heptose--lps heptosyltransferase II [K02843; EC 2.4.99.24]
* rfaP (SBO_3632): RfaP [K02848; EC 2.7.1.235]
* yijP (SBO_3974): conserved hypothetical protein [K19353; EC 2.7.8.-]
* waaQ (SBO_3634): lipopolysaccharide core biosynthesis protein [K02849; EC 2.4.99.25]
* SBO_P117: conserved hypothetical protein [K23160]
* waaY (SBO_3629): WaaY [K02850; EC 2.7.1.-]
* rfaG (SBO_3633): glucosyltransferase I [K02844; EC 2.4.1.-]
* waaI (SBO_3631): UDP-D-galactose:(glucosyl)lipopolysaccharide-alpha-1,3-D-galactosyltransferase [K03275; EC 2.4.1.-]
* waaJ (SBO_3630): lipopolysaccharide 1,2-glucosyltransferase [K03276; EC 2.4.1.-]
* waaW (SBO_3628): UDP-galactose:(galactosyl) LPS alpha1,2-galactosyltransferase [K12985; EC 2.4.1.-]
* waaL (SBO_3627): lipid A-core surface polymer ligase [K02847; EC 2.4.99.26]

Modules complete in this genome:
* KDO2-lipid A biosynthesis, Raetz pathway, LpxL-LpxM type (M00060)
